AGORA2 Escherichia coli KTE18: O-glycan degradation
Organism: Escherichia coli KTE18
5 reactions and 2 genes.

- CMP-N-acetyl-beta-neuraminate(2-) + ganglioside GM1 <-> CMP + GD1b + proton in the cytosol. GD1b synthase, encoded by WE3_RS18115.
- N-Acetyl-D-galactosaminyl-1,4-beta-N-acetylneuraminyl-2,3-alpha-D- galactosyl-1,4-beta-D-glucosylceramide + CMP-N-acetyl-beta-neuraminate(2-) <-> CMP + GD2 + proton in the cytosol. GD2 synthase, encoded by WE3_RS18115.
- CMP-N-acetyl-beta-neuraminate(2-) + GT1a <-> CMP + GQ1 + proton in the cytosol. GQ1 synthase, encoded by WE3_RS18115.
- CMP-N-acetyl-beta-neuraminate(2-) + N-acetylneuraminosyl-D-galactosyl-N-acetyl-D-galactosaminyl-(N-acetylneuraminosyl)-D-galactosyl-D-glucosylceramide dianion <-> CMP + GT1b + proton in the cytosol. GT1b synthase, encoded by WE3_RS18115.
- GT1b + Water -> N-acetylneuraminate + GD1b in the cytosol. Sialidase, Cytosol (Neu2), encoded by WP_000871487.1.